Cell Envelope Biosynthesis in an organism or community that the file does not name
Subsystem of agita_genomic (mishakula-group/Dechloromonas_agitata_GSM), a genome-scale metabolic model of an organism or community that the file does not name. It holds 21 reactions and 17 genes.
The model file names no subsystems; reactions are grouped by the subsystem or pathway that their identifiers have in BiGG, VMH, KEGG or MetaCyc, so a group may be only a fragment of its pathway.

- Phosphoenolpyruvate0 [agitata_c] + UDP-N-acetylglucosamine0 [agitata_c] + 0.01 agitata_UAGCVT_agitata_c upper bound [fraction_reaction] -> Phosphate0 [agitata_c] + UDP-N-acetylglucosamine enolpyruvate0 [agitata_c]. Phosphoenolpyruvate:UDP-N-acetyl-D-glucosamine 1-carboxyvinyl-transferase (EC 2.5.1.7), encoded by agitata_NZ_KI912532_1_1772876_1774108.
- 2 D-Alanine0 [agitata_c] + ATP0 [agitata_c] + 0.01 agitata_ALAALAr_agitata_c upper bound [fraction_reaction] -> ADP0 [agitata_c] + Ala-Ala0 [agitata_c] + H+0 [agitata_c] + Phosphate0 [agitata_c]. D-alanine:D-alanine ligase (ADP-forming) (EC 6.3.2.4), encoded by agitata_NZ_KI912532_1_1690722_1691612.
- dTDP-rhamnose0 [agitata_c] + NADP0 [agitata_c] + 0.01 agitata_TDPDRR_agitata_c upper bound [fraction_reaction] <-> dTDP-4-oxo-L-rhamnose0 [agitata_c] + H+0 [agitata_c] + NADPH0 [agitata_c] + 0.01 agitata_TDPDRR_agitata_c lower bound [fraction_reaction]. dTDP-6-deoxy-L-mannose:NADP+ 4-oxidoreductase (EC 1.1.1.133), encoded by agitata_NZ_KI912532_1_2851112_2850240.
- dTDP-4-oxo-6-deoxy-D-glucose0 [agitata_c] + 0.01 agitata_TDPDRE_agitata_c upper bound [fraction_reaction] <-> dTDP-4-oxo-L-rhamnose0 [agitata_c] + 0.01 agitata_TDPDRE_agitata_c lower bound [fraction_reaction]. dTDP-4-dehydro-6-deoxy-D-glucose 3,5-epimerase (EC 5.1.3.13), encoded by agitata_NZ_KI912532_1_2398634_2399167 or agitata_NZ_KI912532_1_3323441_3322881.
- R-3-hydroxypalmitoyl-acylarrierprotein-0 [agitata_c] + NADP0 [agitata_c] + 0.01 agitata__3OAR160_agitata_c upper bound [fraction_reaction] <-> 3-oxohexadecanoyl-acp0 [agitata_c] + H+0 [agitata_c] + NADPH0 [agitata_c] + 0.01 agitata__3OAR160_agitata_c lower bound [fraction_reaction]. (3R)-3-Hydroxypalmitoyl-[acyl-carrier-protein]:NADP+ oxidoreductase (EC 1.1.1.100), encoded by agitata_NZ_KI912532_1_1567951_1567211 or agitata_NZ_KI912532_1_2278586_2280244 or agitata_NZ_KI912532_1_2700445_2701182 or agitata_NZ_KI912532_1_3248902_3250452 or agitata_NZ_KI912532_1_615450_613840.
- D-3-Hydroxyhexanoyl-[acp]0 [agitata_c] + NADP0 [agitata_c] + 0.01 agitata__3OAR60_agitata_c upper bound [fraction_reaction] <-> 3-Oxohexanoyl-[acp]0 [agitata_c] + H+0 [agitata_c] + NADPH0 [agitata_c] + 0.01 agitata__3OAR60_agitata_c lower bound [fraction_reaction]. (3R)-3-Hydroxyhexanoyl-[acyl-carrier-protein]:NADP+ oxidoreductase (EC 1.1.1.100), encoded by agitata_NZ_KI912532_1_1567951_1567211 or agitata_NZ_KI912532_1_2278586_2280244 or agitata_NZ_KI912532_1_2700445_2701182 or agitata_NZ_KI912532_1_3248902_3250452 or agitata_NZ_KI912532_1_615450_613840.
- 3-oxodecanoyl-acp0 [agitata_c] + H+0 [agitata_c] + NADPH0 [agitata_c] + 0.01 agitata__3OAR100_agitata_c lower bound [fraction_reaction] -> (R)-3-Hydroxydecanoyl-[acylarrier protein]0 [agitata_c] + NADP0 [agitata_c]. (3R)-3-Hydroxydecanoyl-[acyl-carrier-protein]:NADP+ oxidoreductase (EC 1.1.1.100), encoded by agitata_NZ_KI912532_1_1567951_1567211 or agitata_NZ_KI912532_1_2278586_2280244 or agitata_NZ_KI912532_1_2700445_2701182 or agitata_NZ_KI912532_1_3248902_3250452 or agitata_NZ_KI912532_1_615450_613840.
- (R)-3-Hydroxydecanoyl-[acylarrier protein]0 [agitata_c] + 0.01 agitata__3HAD100_agitata_c upper bound [fraction_reaction] <-> H2O0 [agitata_c] + (2E)-Decenoyl-[acp]0 [agitata_c] + 0.01 agitata__3HAD100_agitata_c lower bound [fraction_reaction]. (3R)-3-Hydroxybutanoyl-[acyl-carrier-protein] hydro-lyase (EC 2.3.1.86), encoded by agitata_NZ_KI912532_1_2278586_2280244 or agitata_NZ_KI912532_1_2838980_2838549 or agitata_NZ_KI912532_1_3248902_3250452 or agitata_NZ_KI912532_1_615450_613840.
- H2O0 [agitata_c] + Palmitoyl-CoA0 [agitata_c] + 0.01 agitata_FACOAE160_agitata_c upper bound [fraction_reaction] -> CoA0 [agitata_c] + H+0 [agitata_c] + Palmitate0 [agitata_c]. Palmitoyl-CoA hydrolase (EC 3.1.2.2), no gene assigned.
- D-3-Hydroxydodecanoyl-[acp]0 [agitata_c] + NADP0 [agitata_c] + 0.01 agitata__3OAR120_agitata_c upper bound [fraction_reaction] <-> 3-oxododecanoyl-acp0 [agitata_c] + H+0 [agitata_c] + NADPH0 [agitata_c] + 0.01 agitata__3OAR120_agitata_c lower bound [fraction_reaction]. (3R)-3-Hydroxydodecanoyl-[acyl-carrier-protein]:NADP+ oxidoreductase (EC 1.1.1.100), encoded by agitata_NZ_KI912532_1_1567951_1567211 or agitata_NZ_KI912532_1_2278586_2280244 or agitata_NZ_KI912532_1_2700445_2701182 or agitata_NZ_KI912532_1_3248902_3250452 or agitata_NZ_KI912532_1_615450_613840.
- (R)-3-Hydroxyoctanoyl-[acylarrier protein]0 [agitata_c] + NADP0 [agitata_c] + 0.01 agitata__3OAR80_agitata_c upper bound [fraction_reaction] <-> 3-oxooctanoyl-acp0 [agitata_c] + H+0 [agitata_c] + NADPH0 [agitata_c] + 0.01 agitata__3OAR80_agitata_c lower bound [fraction_reaction]. (3R)-3-Hydroxyoctanoyl-[acyl-carrier-protein]:NADP+ oxidoreductase (EC 1.1.1.100), encoded by agitata_NZ_KI912532_1_1567951_1567211 or agitata_NZ_KI912532_1_2278586_2280244 or agitata_NZ_KI912532_1_2700445_2701182 or agitata_NZ_KI912532_1_3248902_3250452 or agitata_NZ_KI912532_1_615450_613840.
- (R)-3-Hydroxytetradecanoyl-[acylarrier-protein]0 [agitata_c] + NADP0 [agitata_c] + 0.01 agitata__3OAR140_agitata_c upper bound [fraction_reaction] <-> 3-oxotetradecanoyl-acp0 [agitata_c] + H+0 [agitata_c] + NADPH0 [agitata_c] + 0.01 agitata__3OAR140_agitata_c lower bound [fraction_reaction]. (3R)-3-Hydroxytetradecanoyl-[acyl-carrier-protein]:NADP+ oxidoreductase (EC 1.1.1.100), encoded by agitata_NZ_KI912532_1_1567951_1567211 or agitata_NZ_KI912532_1_2278586_2280244 or agitata_NZ_KI912532_1_2700445_2701182 or agitata_NZ_KI912532_1_3248902_3250452 or agitata_NZ_KI912532_1_615450_613840.
- D-3-Hydroxyhexanoyl-[acp]0 [agitata_c] + 0.01 agitata__3HAD60_agitata_c upper bound [fraction_reaction] <-> H2O0 [agitata_c] + (2E)-Hexenoyl-[acp]0 [agitata_c] + 0.01 agitata__3HAD60_agitata_c lower bound [fraction_reaction]. (3R)-3-Hydroxybutanoyl-[acyl-carrier-protein] hydro-lyase (EC 2.3.1.86), encoded by agitata_NZ_KI912532_1_2278586_2280244 or agitata_NZ_KI912532_1_2838980_2838549 or agitata_NZ_KI912532_1_3248902_3250452 or agitata_NZ_KI912532_1_615450_613840.
- R-3-hydroxypalmitoyl-acylarrierprotein-0 [agitata_c] + 0.01 agitata__3HAD160_agitata_c upper bound [fraction_reaction] <-> H2O0 [agitata_c] + (2E)-Hexadecenoyl-[acp]0 [agitata_c] + 0.01 agitata__3HAD160_agitata_c lower bound [fraction_reaction]. (3R)-3-Hydroxypalmitoyl-[acyl-carrier-protein] hydro-lyase (EC 2.3.1.86), encoded by agitata_NZ_KI912532_1_2278586_2280244 or agitata_NZ_KI912532_1_2838980_2838549 or agitata_NZ_KI912532_1_3248902_3250452 or agitata_NZ_KI912532_1_615450_613840.
- (R)-3-Hydroxytetradecanoyl-[acylarrier-protein]0 [agitata_c] + 0.01 agitata__3HAD140_agitata_c upper bound [fraction_reaction] <-> H2O0 [agitata_c] + (2E)-Tetradecenoyl-[acp]0 [agitata_c] + 0.01 agitata__3HAD140_agitata_c lower bound [fraction_reaction]. (3R)-3-Hydroxypalmitoyl-[acyl-carrier-protein] hydro-lyase (EC 2.3.1.86), encoded by agitata_NZ_KI912532_1_2278586_2280244 or agitata_NZ_KI912532_1_2838980_2838549 or agitata_NZ_KI912532_1_3248902_3250452 or agitata_NZ_KI912532_1_615450_613840.
- H2O0 [agitata_c] + strcoa0 [agitata_c] + 0.01 agitata_FACOAE180_agitata_c upper bound [fraction_reaction] -> CoA0 [agitata_c] + H+0 [agitata_c] + ocdca0 [agitata_c]. Stearoyl-CoA hydrolase (EC 3.1.2.2), no gene assigned.
- D-Glucosamine1-phosphate0 [agitata_c] + 0.01 agitata_PGAMT_agitata_c upper bound [fraction_reaction] <-> D-Glucosamine phosphate0 [agitata_c] + 0.01 agitata_PGAMT_agitata_c lower bound [fraction_reaction]. D-Glucosamine 1-phosphate 1,6-phosphomutase (EC 5.4.2.10), encoded by agitata_NZ_KI912532_1_25316_23973.
- TTP0 [agitata_c] + Glucose-1-phosphate0 [agitata_c] + 0.01 agitata_G1PTT_agitata_c upper bound [fraction_reaction] <-> dTDPglucose0 [agitata_c] + PPi0 [agitata_c] + 0.01 agitata_G1PTT_agitata_c lower bound [fraction_reaction]. dTTP:alpha-D-glucose-1-phosphate thymidylyltransferase (EC 2.7.7.24), encoded by agitata_NZ_KI912532_1_2397750_2398619 or agitata_NZ_KI912532_1_3324316_3323453.
- dTDPglucose0 [agitata_c] + 0.01 agitata_TDPGDH_agitata_c upper bound [fraction_reaction] -> dTDP-4-oxo-6-deoxy-D-glucose0 [agitata_c] + H2O0 [agitata_c]. dTDPglucose 4,6-hydro-lyase (EC 4.2.1.46), encoded by agitata_NZ_KI912532_1_2396689_2397729 or agitata_NZ_KI912532_1_3326284_3325256.
- ATP0 [agitata_c] + D-Glutamate0 [agitata_c] + UDP-N-acetylmuramoyl-L-alanine0 [agitata_c] + 0.01 agitata_UAMAGS_agitata_c upper bound [fraction_reaction] -> ADP0 [agitata_c] + H+0 [agitata_c] + Phosphate0 [agitata_c] + UDP-N-acetylmuramoyl-L-alanyl-D-glutamate0 [agitata_c]. UDP-N-acetylmuramoyl-L-alanine:D-glutamate ligase(ADP-forming) (EC 6.3.2.9), encoded by agitata_NZ_KI912532_1_1685788_1687110.
- (R)-3-Hydroxyoctanoyl-[acylarrier protein]0 [agitata_c] + 0.01 agitata__3HAD80_agitata_c upper bound [fraction_reaction] -> H2O0 [agitata_c] + (2E)-Octenoyl-[acp]0 [agitata_c]. (3R)-3-Hydroxybutanoyl-[acyl-carrier-protein] hydro-lyase (EC 2.3.1.86), encoded by agitata_NZ_KI912532_1_2278586_2280244 or agitata_NZ_KI912532_1_2838980_2838549 or agitata_NZ_KI912532_1_3248902_3250452 or agitata_NZ_KI912532_1_615450_613840.

Genes: agitata_NZ_KI912532_1_1772876_1774108, agitata_NZ_KI912532_1_1690722_1691612, agitata_NZ_KI912532_1_25316_23973, agitata_NZ_KI912532_1_2397750_2398619, agitata_NZ_KI912532_1_3324316_3323453, agitata_NZ_KI912532_1_2396689_2397729, agitata_NZ_KI912532_1_3326284_3325256, agitata_NZ_KI912532_1_2398634_2399167, agitata_NZ_KI912532_1_3323441_3322881, agitata_NZ_KI912532_1_2851112_2850240, agitata_NZ_KI912532_1_1685788_1687110, agitata_NZ_KI912532_1_2278586_2280244, agitata_NZ_KI912532_1_2838980_2838549, agitata_NZ_KI912532_1_3248902_3250452, agitata_NZ_KI912532_1_615450_613840, agitata_NZ_KI912532_1_1567951_1567211, agitata_NZ_KI912532_1_2700445_2701182